One subsystem of 2702.149 (emmamglass/bacterialvaginosis_interactions), a genome-scale metabolic model of Gardnerella vaginalis: 6 reactions and 11 genes.
The model file names no subsystems; reactions are grouped by the subsystem or pathway that their identifiers have in BiGG, VMH, KEGG or MetaCyc, so a group may be only a fragment of its pathway.
Gene identifiers with a prefix, such as tto:Thethe_01622, appear to be sequence matches in KEGG and can belong to other species.

1. Hexokinase, EC 2.7.1.1, 2.7.1.2
   ATP + D-Glucose <=> D-glucose-6-phosphate + ADP + H+  (cytosol)
   Genes: tto:Thethe_01622 or pmo:Pmob_0855 or gvg:HMPREF0421_20897 or gvh:HMPREF9231_0053 or art:Arth_0580 or cazo:G3A45_06055

2. Dttp:Alpha-D-Glucose-1-Phosphate Thymidylyltransferase, EC 2.7.7.24
   TTP + Glucose-1-phosphate <=> PPi + dTDPglucose  (cytosol)
   Genes: gvg:HMPREF0421_20399

3. Dtdp-Glucose 4,6-Dehydratase, EC 4.2.1.46
   dTDPglucose => H2O + dTDP-4-oxo-6-deoxy-D-glucose  (cytosol)
   Genes: gvh:HMPREF9231_1155

4. dTDP-4-dehydro-6-deoxy-D-glucose 3,5-epimerase, EC 5.1.3.13
   dTDP-4-oxo-6-deoxy-D-glucose <=> dTDP-4-oxo-L-rhamnose  (cytosol)
   Genes: mhos:CXR34_13810

5. 1D-myo-inositol-3-phosphate lyase (isomerizing), EC 5.5.1.4
   6-O-phosphonato-alpha-D-glucopyranose => Inositol 3-phosphate  (cytosol)
   Genes: gvg:HMPREF0421_20264

6. Myo-Inositol-1(Or 4)-Monophosphatase, EC 3.1.3.25
   Inositol 3-phosphate + H2O => Phosphate + L-Inositol  (cytosol)
   Genes: gvg:HMPREF0421_20796

Subsystem: Streptomycin biosynthesis